One subsystem of EMBL GEMs Fusobacterium nucleatum subsp nucleatum ATCC 25586, a genome-scale metabolic model of Fusobacterium nucleatum subsp nucleatum ATCC 25586: 5 reactions and 4 genes.
The model file names no subsystems; reactions are grouped by the subsystem or pathway that their identifiers have in BiGG, VMH, KEGG or MetaCyc, so a group may be only a fragment of its pathway.

reaction | equation | compartment | EC | gene rule | PMID
Acetyl CoA C acyltransferase  decanoyl CoA | Acetyl-CoA + Decanoyl CoA <=> 3-Oxododecanoyl-CoA + CoA | cytosol | 2.3.1.16 | - | -
Acetyl CoA C acyltransferase  dodecanoyl CoA | Acetyl-CoA + Dodecanoyl CoA n C120CoA <=> 3-Oxotetradecanoyl-CoA + CoA | cytosol | - | - | -
Acyl CoA dehydrogenase  decanoyl CoA | NAD+ + Decanoyl CoA <=> Trans-Dec-2-enoyl-CoA + H+ + NADH | cytosol | 1.1.1, 1.3.99.3 | NP_603680.1 or NP_604318.1 | -
Acyl CoA dehydrogenase  dodecanoyl CoA | NAD+ + Dodecanoyl CoA n C120CoA <=> H+ + NADH + Trans Dodec 2 enoyl CoA | cytosol | - | NP_603680.1 or NP_604318.1 | -
B-ketoacyl synthetase (n-C14:0) | Acetyl-CoA + 17 H+ + 6 Malonyl-CoA + 12 NADPH => 6 CO2 + 7 CoA + 5 H2O + 12 NADP+ + Tetradecanoate (n-C14:0) | cytosol | 2.3.1.41 | NP_603055.1 and NP_603058.1 | -

Genes: NP_603680.1, NP_604318.1, NP_603055.1, NP_603058.1

Subsystem: Lipids